# Metabolic pathways - Paracoccus saliphilus (part 7 of 9)
KEGG pathway psap01100
Organism: Paracoccus saliphilus (Prokaryotes > Bacteria > Alphaproteobacteria > Paracoccus)
Genes are placed on KEGG's reference pathway by orthology. The organism may not use every step.

Further reactions:
* Methylphosphonate <=> alpha-D-Ribose 1-methylphosphonate 5-triphosphate. ATP + Methylphosphonate <=> alpha-D-Ribose 1-methylphosphonate 5-triphosphate + Adenine (R10185, EC 2.7.8.37). Catalysed by alpha-D-ribose 1-methylphosphonate 5-triphosphate synthase subunit PhnL: phnL (JHX88_02220); alpha-D-ribose 1-methylphosphonate 5-triphosphate synthase subunit PhnI: JHX88_02205; alpha-D-ribose 1-methylphosphonate 5-triphosphate synthase subunit PhnH: phnH (JHX88_02200); alpha-D-ribose 1-methylphosphonate 5-triphosphate synthase subunit PhnG: phnG (JHX88_02195).
* alpha-D-Ribose 1-methylphosphonate 5-triphosphate <=> alpha-D-Ribose 1-methylphosphonate 5-phosphate. alpha-D-Ribose 1-methylphosphonate 5-triphosphate + H2O <=> alpha-D-Ribose 1-methylphosphonate 5-phosphate + Diphosphate (R10186, EC 3.6.1.63). Catalysed by alpha-D-ribose 1-methylphosphonate 5-triphosphate diphosphatase: JHX88_02230.
* alpha-D-Ribose 1-methylphosphonate 5-phosphate <=> alpha-D-Ribose 1,2-cyclic phosphate 5-phosphate. alpha-D-Ribose 1-methylphosphonate 5-phosphate + S-Adenosyl-L-methionine + Reduced acceptor <=> alpha-D-Ribose 1,2-cyclic phosphate 5-phosphate + Methane + L-Methionine + 5'-Deoxyadenosine + Acceptor (R10204, EC 4.7.1.1). Catalysed by alpha-D-ribose 1-methylphosphonate 5-phosphate C-P lyase: JHX88_02210.
* alpha-D-Ribose 1,2-cyclic phosphate 5-phosphate <=> D-Ribose 1,5-bisphosphate. alpha-D-Ribose 1,2-cyclic phosphate 5-phosphate + H2O <=> D-Ribose 1,5-bisphosphate (R10205, EC 3.1.4.55). Catalysed by phosphoribosyl 1,2-cyclic phosphate phosphodiesterase: JHX88_07845.
* D-Ribose 1,5-bisphosphate <=> 5-Phospho-alpha-D-ribose 1-diphosphate. D-Ribose 1,5-bisphosphate + ATP <=> 5-Phospho-alpha-D-ribose 1-diphosphate + ADP (R06836, EC 2.7.4.23). Catalysed by ribose 1,5-bisphosphokinase: phnN (JHX88_02225).
* (S)-Lactate <=> Lactoyl-CoA. Lactoyl-CoA + Propanoate <=> (S)-Lactate + Propanoyl-CoA (R01449, EC 2.8.3.1). Catalysed by propionate CoA-transferase: JHX88_17840.
* Pyruvate <=> (R)-Lactate. (R)-Lactate + 2 Ferricytochrome c <=> Pyruvate + 2 Ferrocytochrome c + 2 H+ (R00197, EC 1.1.2.4). Catalysed by D-lactate dehydrogenase (cytochrome): JHX88_03575, JHX88_17025.
* Pyruvate <=> Acetyl-CoA. Pyruvate + CoA + NAD+ <=> Acetyl-CoA + CO2 + NADH + H+ (R00209, EC 1.2.1.104). Catalysed by pyruvate dehydrogenase E1 component subunit alpha: pdhA (JHX88_04360); pyruvate dehydrogenase E1 component subunit beta: JHX88_04355; pyruvate dehydrogenase E1 component: mdeB (JHX88_10855), JHX88_21850; dihydrolipoyl dehydrogenase: lpdA; pyruvate dehydrogenase E2 component (dihydrolipoyllysine-residue acetyltransferase): JHX88_04350, JHX88_10850.
* Pyruvate <=> L-Cysteine. L-Cysteine + H2O <=> Hydrogen sulfide + Pyruvate + Ammonia (R00782, EC 4.4.1.13). Catalysed by cysteine-S-conjugate beta-lyase: JHX88_18800.
* L-Cystine <=> Thiocysteine. L-Cystine + H2O <=> Pyruvate + Ammonia + Thiocysteine (R02408, EC 4.4.1.13). Catalysed by cysteine-S-conjugate beta-lyase: JHX88_18800.
* L-Cysteate <=> 3-Sulfopyruvate. L-Cysteate + 2-Oxoglutarate <=> 3-Sulfopyruvate + L-Glutamate (R02433, EC 2.6.1.1). Catalysed by aspartate aminotransferase: JHX88_08035, JHX88_11545; aspartate aminotransferase: JHX88_01255.
* Pyruvate <=> D-Alanine. D-Alanine + 2-Oxoglutarate <=> Pyruvate + D-Glutamate (R01148, EC 2.6.1.21). Catalysed by D-alanine transaminase: JHX88_00590, JHX88_01980.
* D-Alanine <=> D-Alanyl-D-alanine. ATP + 2 D-Alanine <=> ADP + Orthophosphate + D-Alanyl-D-alanine (R01150, EC 6.3.2.4). Catalysed by D-alanine-D-alanine ligase: JHX88_13895.
* Pyruvate <=> D-Alanine. D-Amino acid + Pyruvate <=> 2-Oxo acid + D-Alanine (R01344, EC 2.6.1.21). Catalysed by D-alanine transaminase: JHX88_00590, JHX88_01980.
* Pyruvate <=> Mercaptopyruvate. Mercaptopyruvate + Thioredoxin <=> Hydrogen sulfide + Pyruvate + Thioredoxin disulfide (R03105, EC 2.8.1.2). Catalysed by thiosulfate/3-mercaptopyruvate sulfurtransferase: sseA (JHX88_01260), JHX88_21510.
* 3-Sulfinylpyruvate <=> 3-Sulfino-L-alanine. 3-Sulfino-L-alanine + 2-Oxoglutarate <=> 3-Sulfinylpyruvate + L-Glutamate (R02619, EC 2.6.1.1). Catalysed by aspartate aminotransferase: JHX88_08035, JHX88_11545; aspartate aminotransferase: JHX88_01255.
* L-Cysteine + [Enzyme]-cysteine <=> [Enzyme]-S-sulfanylcysteine. [Enzyme]-cysteine + L-Cysteine <=> [Enzyme]-S-sulfanylcysteine + L-Alanine (R07460, EC 2.8.1.7). Catalysed by cysteine desulfurase: JHX88_18505.
* Sulfoacetaldehyde <=> Acetyl phosphate. Sulfoacetaldehyde + Orthophosphate <=> Acetyl phosphate + Sulfite (R05651, EC 2.3.3.15). Catalysed by sulfoacetaldehyde acetyltransferase: xsc (JHX88_01710).
* Taurine <=> Sulfoacetaldehyde. Taurine + H2O + 2 Ferricytochrome c <=> Sulfoacetaldehyde + Ammonia + 2 Ferrocytochrome c + 2 H+ (R01685, EC 1.4.2.-). Catalysed by taurine dehydrogenase small subunit: JHX88_01700; taurine dehydrogenase large subunit: JHX88_01705.
* Mercaptopyruvate <=> L-Cysteine. L-Cysteine + 2-Oxoglutarate <=> Mercaptopyruvate + Glutamate (R00896, EC 2.6.1.1). Catalysed by aspartate aminotransferase: JHX88_08035, JHX88_11545; aspartate aminotransferase: JHX88_01255.
* Phosphoenolpyruvate <=> Pyruvate. Nucleoside triphosphate + Pyruvate <=> NDP + Phosphoenolpyruvate (R02320, EC 2.7.1.40). Catalysed by pyruvate kinase: pyk.
* Oxaloacetate <=> L-Aspartate. L-Aspartate + H2O + Oxygen <=> Oxaloacetate + Ammonia + Hydrogen peroxide (R00357, EC 1.4.3.16). Catalysed by L-aspartate oxidase: JHX88_21250.
* Glycine + Glyoxylate <=> D-erythro-3-Hydroxyaspartate. D-erythro-3-Hydroxyaspartate <=> Glycine + Glyoxylate (R09718, EC 4.1.3.41). Catalysed by 3-hydroxy-D-aspartate aldolase: JHX88_05850.
* D-erythro-3-Hydroxyaspartate <=> Iminoaspartate. D-erythro-3-Hydroxyaspartate <=> Iminoaspartate + H2O (R13464, EC 4.2.1.184). Catalysed by (3S)-3-hydroxy-D-aspartate dehydratase: JHX88_05845.
* Glycine <=> N,N-Dimethylglycine. 2 S-Adenosyl-L-methionine + Glycine <=> 2 S-Adenosyl-L-homocysteine + N,N-Dimethylglycine (R10060, EC 2.1.1.156). Catalysed by glycine/sarcosine/dimethylglycine N-methyltransferase: JHX88_08465.
* Glyoxylate <=> Glycolate. Glycolate + NAD+ <=> Glyoxylate + NADH + H+ (R00717, EC 1.1.1.26). Catalysed by glyoxylate reductase: JHX88_09220.
* 2-Oxoglutarate <=> Succinyl-CoA. 2-Oxoglutarate + CoA + NAD+ <=> Succinyl-CoA + CO2 + NADH + H+ (R08549, EC 1.2.1.105). Catalysed by 2-oxoglutarate dehydrogenase E1 component: JHX88_13575; dihydrolipoyl dehydrogenase: lpdA; 2-oxoglutarate dehydrogenase E2 component (dihydrolipoamide succinyltransferase): odhB.
* D-Glutamate <=> D-Glutamine. D-Glutamine + H2O <=> D-Glutamate + Ammonia (R01579, EC 3.5.1.2). Catalysed by phosphoribosylformylglycinamidine synthase subunit PurQ / glutaminase: purQ.
* (3S)-Citramalyl-CoA <=> (S)-2-Methylmalate. Succinyl-CoA + (S)-2-Methylmalate <=> Succinate + (3S)-Citramalyl-CoA (R03154, EC 2.8.3.22). Catalysed by itaconate CoA-transferase: JHX88_01620.
* Succinate semialdehyde <=> 2,4-Dihydroxyhept-2-enedioate. Succinate semialdehyde + Pyruvate <=> 2,4-Dihydroxyhept-2-enedioate (R01647, EC 4.1.2.52). Catalysed by 4-hydroxy-2-oxoheptanedioate aldolase: JHX88_04760, JHX88_20555.
* 2-Hydroxy-6-oxoocta-2,4,7-trienoate <=> 3-Vinylcatechol. 3-Vinylcatechol + Oxygen <=> 2-Hydroxy-6-oxoocta-2,4,7-trienoate (R05404, EC 1.13.11.2). Catalysed by catechol 2,3-dioxygenase: JHX88_05375.
* 2-Methylpropanoyl-CoA <=> 2-Methylprop-2-enoyl-CoA. 2-Methylpropanoyl-CoA + Acceptor <=> 2-Methylprop-2-enoyl-CoA + Reduced acceptor (R02661, EC 1.3.8.7). Catalysed by acyl-CoA dehydrogenase: JHX88_01615, JHX88_03450, JHX88_07325, JHX88_15035, JHX88_21565.
* 2-Methylprop-2-enoyl-CoA <=> (S)-3-Hydroxyisobutyryl-CoA. 2-Methylprop-2-enoyl-CoA + H2O <=> (S)-3-Hydroxyisobutyryl-CoA (R04224, EC 4.2.1.17). Catalysed by 3-hydroxyacyl-CoA dehydrogenase / enoyl-CoA hydratase / 3-hydroxybutyryl-CoA epimerase: JHX88_01005.
* (S)-3-Hydroxyisobutyrate <=> (S)-Methylmalonate semialdehyde. (S)-3-Hydroxyisobutyrate + NAD+ <=> (S)-Methylmalonate semialdehyde + NADH + H+ (R05066, EC 1.1.1.31). Catalysed by 3-hydroxyisobutyrate dehydrogenase: mmsB (JHX88_09600), JHX88_19575.
* (S)-Methylmalonate semialdehyde <=> Propanoyl-CoA. (S)-Methylmalonate semialdehyde + CoA + NAD+ <=> Propanoyl-CoA + CO2 + NADH + H+ (R00935, EC 1.2.1.27). Catalysed by malonate-semialdehyde dehydrogenase (acetylating) / methylmalonate-semialdehyde dehydrogenase: JHX88_04220.
* (S)-Methylmalonate semialdehyde <=> Methylmalonate. (S)-Methylmalonate semialdehyde + NAD+ + H2O <=> Methylmalonate + NADH + H+ (R03869, EC 1.2.1.3). Catalysed by aldehyde dehydrogenase (NAD+): JHX88_04750, JHX88_13840, JHX88_17315, JHX88_18995, JHX88_19580.
* (S)-Methylmalonate semialdehyde <=> L-3-Aminoisobutanoate. L-Alanine + (S)-Methylmalonate semialdehyde <=> Pyruvate + L-3-Aminoisobutanoate (R04187, EC 2.6.1.18). Catalysed by beta-alanine--pyruvate transaminase: JHX88_03505.
* Phenylpyruvate <=> 2-Hydroxyphenylacetate. Phenylpyruvate + Oxygen <=> 2-Hydroxyphenylacetate + CO2 (R01372, EC 1.13.11.27). Catalysed by 4-hydroxyphenylpyruvate dioxygenase: hppD.
* D-Phenylalanine <=> Phenylpyruvate. D-Phenylalanine + 2-Oxoglutarate <=> Phenylpyruvate + D-Glutamate (R01582, EC 2.6.1.21). Catalysed by D-alanine transaminase: JHX88_00590, JHX88_01980.
* 2-Phenylacetamide <=> Phenylacetic acid. 2-Phenylacetamide + H2O <=> Phenylacetic acid + Ammonia (R02540, EC 3.5.1.4). Catalysed by amidase: JHX88_06315.
* Benzene-1,2,4-triol <=> 2-Maleylacetate. Benzene-1,2,4-triol + Oxygen <=> 2-Maleylacetate (R03891, EC 1.13.11.37). Catalysed by hydroxyquinol 1,2-dioxygenase: JHX88_11220.
* Benzene-1,2,4-triol <=> 3-Hydroxy-cis,cis-muconate. Benzene-1,2,4-triol + Oxygen <=> 3-Hydroxy-cis,cis-muconate (R04061, EC 1.13.11.37). Catalysed by hydroxyquinol 1,2-dioxygenase: JHX88_11220.
* 3-Fumarylpyruvate <=> Fumarate + Pyruvate. 3-Fumarylpyruvate + H2O <=> Fumarate + Pyruvate (R01085, EC 3.7.1.20). Catalysed by fumarylpyruvate hydrolase: JHX88_14635.
* L-Phenylalanine <=> 2-Phenylacetamide. L-Phenylalanine + Oxygen <=> 2-Phenylacetamide + CO2 (R00698, EC 1.11.1.21). Catalysed by catalase-peroxidase: katG (JHX88_21460).
* L-Phenylalanine <=> L-Tyrosine. Tetrahydrobiopterin + L-Phenylalanine + Oxygen <=> Dihydrobiopterin + L-Tyrosine + H2O (R01795, EC 1.14.16.1). Catalysed by phenylalanine-4-hydroxylase: phhA (JHX88_01505).
* Mandelonitrile <=> Prunasin. Prunasin + H2O <=> Mandelonitrile + D-Glucose (R02558, EC 3.2.1.21). Catalysed by beta-glucosidase: JHX88_09450.
* Prunasin <=> Amygdalin. Prunasin + D-Glucose <=> Amygdalin + H2O (R02985, EC 3.2.1.21). Catalysed by beta-glucosidase: JHX88_09450.
* Quercetin <=> Isoquercitrin. Isoquercitrin + H2O <=> Quercetin + beta-D-Glucose (R13065, EC 3.2.1.21). Catalysed by beta-glucosidase: JHX88_09450.
* Ferulate <=> Feruloyl-CoA. Ferulate + CoA + ATP <=> Feruloyl-CoA + Products of ATP breakdown (R05744, EC 6.2.1.34). Catalysed by trans-feruloyl-CoA synthase: JHX88_11470.
* 4-Coumaryl alcohol <=> p-Hydroxyphenyl lignin (R04007, EC 1.11.1.21). Catalysed by catalase-peroxidase: katG.
* Coniferyl alcohol <=> Guaiacyl lignin (R02596, EC 1.11.1.21). Catalysed by catalase-peroxidase: katG.
* Sinapyl alcohol <=> Syringyl lignin (R03919, EC 1.11.1.21). Catalysed by catalase-peroxidase: katG.
* Itaconate <=> Itaconyl-CoA. ATP + Itaconate + CoA <=> ADP + Orthophosphate + Itaconyl-CoA (R02404, EC 6.2.1.5). Catalysed by succinyl-CoA synthetase alpha subunit: sucD; succinyl-CoA synthetase beta subunit: sucC.
* Itaconate <=> Itaconyl-CoA. Succinyl-CoA + Itaconate <=> Succinate + Itaconyl-CoA (R02407, EC 2.8.3.-). Catalysed by itaconate CoA-transferase: JHX88_01620.
* 2-Deoxy-5-keto-D-gluconic acid 6-phosphate <=> 2-Deoxy-5-keto-D-gluconic acid. 2-Deoxy-5-keto-D-gluconic acid + ATP <=> 2-Deoxy-5-keto-D-gluconic acid 6-phosphate + ADP (R05661, EC 2.7.1.92). Catalysed by 5-dehydro-2-deoxygluconokinase: iolC (JHX88_11015), iolC (JHX88_17340).
* D-Ribulose 5-phosphate <=> D-Ribulose. ATP + D-Ribulose <=> ADP + D-Ribulose 5-phosphate (R01526, EC 2.7.1.47). Catalysed by D-ribulokinase: JHX88_05005.
* D-Ribulose <=> Ribitol. Ribitol + NAD+ <=> D-Ribulose + NADH + H+ (R01895, EC 1.1.1.56). Catalysed by ribitol 2-dehydrogenase: JHX88_05000, JHX88_15860.
* GTP <=> GMP. GTP + H2O <=> GMP + Diphosphate (R00426, EC 3.6.1.9). Catalysed by nucleoside triphosphate diphosphatase: mazG.
* GTP <=> Guanosine 3'-diphosphate 5'-triphosphate. ATP + GTP <=> AMP + Guanosine 3'-diphosphate 5'-triphosphate (R00429, EC 2.7.6.5). Catalysed by GTP diphosphokinase / guanosine-3',5'-bis(diphosphate) 3'-diphosphatase: JHX88_12415.
* Guanosine 3'-diphosphate 5'-triphosphate <=> Guanosine 3',5'-bis(diphosphate). Guanosine 3'-diphosphate 5'-triphosphate + H2O <=> Guanosine 3',5'-bis(diphosphate) + Orthophosphate (R03409, EC 3.6.1.11, 3.6.1.40). Catalysed by exopolyphosphatase / guanosine-5'-triphosphate,3'-diphosphate pyrophosphatase: JHX88_04570, JHX88_13710.
* Guanosine 3',5'-bis(diphosphate) <=> GDP. Guanosine 3',5'-bis(diphosphate) + H2O <=> GDP + Diphosphate (R00336, EC 3.1.7.2). Catalysed by GTP diphosphokinase / guanosine-3',5'-bis(diphosphate) 3'-diphosphatase: JHX88_12415.
* GDP <=> GTP. GTP + Pyruvate <=> GDP + Phosphoenolpyruvate (R00430, EC 2.7.1.40). Catalysed by pyruvate kinase: pyk.
* Guanine <=> GMP. GMP + Diphosphate <=> Guanine + 5-Phospho-alpha-D-ribose 1-diphosphate (R01229, EC 2.4.2.22). Catalysed by xanthine phosphoribosyltransferase: gpt (JHX88_09670).
* Xanthine <=> Xanthosine 5'-phosphate. Xanthosine 5'-phosphate + Diphosphate <=> Xanthine + 5-Phospho-alpha-D-ribose 1-diphosphate (R02142, EC 2.4.2.22). Catalysed by xanthine phosphoribosyltransferase: gpt.
* Xanthosine 5'-phosphate <=> Xanthosine. Xanthosine 5'-phosphate + H2O <=> Xanthosine + Orthophosphate (R02719, EC 3.1.3.5). Catalysed by 5'/3'-nucleotidase: surE; 5'-nucleotidase / UDP-sugar diphosphatase: JHX88_06980.
* Xanthosine <=> Xanthine. Xanthosine + Orthophosphate <=> Xanthine + alpha-D-Ribose 1-phosphate (R02297, EC 2.4.2.1). Catalysed by purine-nucleoside phosphorylase: JHX88_16445.
* dGTP <=> dGMP. dGTP + H2O <=> dGMP + Diphosphate (R01855, EC 3.6.1.-). Catalysed by XTP/dITP diphosphohydrolase: rdgB (JHX88_20860).
* dGTP <=> Deoxyguanosine. dGTP + H2O <=> Deoxyguanosine + Triphosphate (R01856, EC 3.1.5.1). Catalysed by dGTPase: JHX88_07985.
* Deoxyguanosine <=> dGMP. dGMP + H2O <=> Deoxyguanosine + Orthophosphate (R01968, EC 3.1.3.5, 3.1.3.89). Catalysed by 5'/3'-nucleotidase: surE; 5'-nucleotidase: JHX88_00145; 5'-nucleotidase / UDP-sugar diphosphatase: JHX88_06980.
* Deoxyguanosine <=> Guanine. Deoxyguanosine + Orthophosphate <=> Guanine + 2-Deoxy-D-ribose 1-phosphate (R01969, EC 2.4.2.1). Catalysed by purine-nucleoside phosphorylase: JHX88_16445.
* Tetrahydrofolate <=> 10-Formyltetrahydrofolate. 10-Formyltetrahydrofolate + H2O <=> Formate + Tetrahydrofolate (R00944, EC 3.5.1.10). Catalysed by formyltetrahydrofolate deformylase: purU (JHX88_20420).
* Folinic acid <=> 5,10-Methenyltetrahydrofolate. ATP + Folinic acid + H+ <=> ADP + Orthophosphate + 5,10-Methenyltetrahydrofolate (R02301, EC 6.3.3.2). Catalysed by 5-formyltetrahydrofolate cyclo-ligase: JHX88_14140.
* Tetrahydrofolate <=> 10-Formyltetrahydrofolate. L-Methionyl-tRNA + 10-Formyltetrahydrofolate <=> Tetrahydrofolate + N-Formylmethionyl-tRNA (R03940, EC 2.1.2.9). Catalysed by methionyl-tRNA formyltransferase: JHX88_18785.
* Tetrahydrofolate <=> 5,10-Methenyltetrahydrofolate. 5'-Phosphoribosylglycinamide + 5,10-Methenyltetrahydrofolate + H2O <=> 5'-Phosphoribosyl-N-formylglycinamide + Tetrahydrofolate (R04326, EC 2.1.2.2). Catalysed by phosphoribosylglycinamide formyltransferase 1: JHX88_09345.
* Thiosulfate <=> Sulfite. Thiosulfate + Cyanide ion <=> Sulfite + Thiocyanate (R01931, EC 2.8.1.1). Catalysed by thiosulfate/3-mercaptopyruvate sulfurtransferase: sseA, JHX88_21510.
* AMP <=> Adenine. AMP + H2O <=> Adenine + D-Ribose 5-phosphate (R00182, EC 3.2.2.4). Catalysed by AMP nucleosidase: JHX88_02105.
* Adenosine <=> Adenine. Adenosine + Orthophosphate <=> Adenine + alpha-D-Ribose 1-phosphate (R01561, EC 2.4.2.1). Catalysed by purine-nucleoside phosphorylase: JHX88_16445; purine-nucleoside/S-methyl-5'-thioadenosine phosphorylase / adenosine deaminase: pgeF.
* AMP <=> Adenine. AMP + Diphosphate <=> Adenine + 5-Phospho-alpha-D-ribose 1-diphosphate (R00190, EC 2.4.2.7). Catalysed by adenine phosphoribosyltransferase: JHX88_04465.
* ATP <=> AMP. ATP + H2O <=> AMP + Diphosphate (R00087, EC 3.6.1.9). Catalysed by nucleoside triphosphate diphosphatase: mazG.
* 3',5'-Cyclic AMP <=> AMP. 3',5'-Cyclic AMP + H2O <=> AMP (R00191, EC 3.1.4.53). Catalysed by 3',5'-cyclic-AMP phosphodiesterase: JHX88_09080.
* dATP <=> dADP. dATP + Pyruvate <=> dADP + Phosphoenolpyruvate (R01138, EC 2.7.1.40). Catalysed by pyruvate kinase: pyk.
* dADP <=> dAMP. ATP + dAMP <=> ADP + dADP (R01547, EC 2.7.4.3). Catalysed by adenylate kinase: JHX88_15455.
* dAMP <=> Deoxyadenosine. dAMP + H2O <=> Deoxyadenosine + Orthophosphate (R02088, EC 3.1.3.5, 3.1.3.89). Catalysed by 5'/3'-nucleotidase: surE; 5'-nucleotidase: JHX88_00145; 5'-nucleotidase / UDP-sugar diphosphatase: JHX88_06980.
* Deoxyadenosine <=> Deoxyinosine. Deoxyadenosine + H2O <=> Deoxyinosine + Ammonia (R02556, EC 3.5.4.4). Catalysed by adenosine deaminase: JHX88_11705.
* Deoxyadenosine <=> Adenine. Deoxyadenosine + Orthophosphate <=> Adenine + 2-Deoxy-D-ribose 1-phosphate (R02557, EC 2.4.2.1). Catalysed by purine-nucleoside phosphorylase: JHX88_16445.
* L-Methionine <=> Methanethiol. L-Methionine + H2O <=> Methanethiol + Ammonia + 2-Oxobutanoate (R00654, EC 4.4.1.11). Catalysed by methionine-gamma-lyase: JHX88_10795.
* L-Methionine <=> L-Methionine S-oxide. L-Methionine + Thioredoxin disulfide + H2O <=> L-Methionine S-oxide + Thioredoxin (R02025, EC 1.8.4.14). Catalysed by L-methionine (R)-S-oxide reductase: JHX88_09785.
* Cob(I)yrinate a,c diamide <=> Adenosyl cobyrinate a,c diamide. Cob(I)yrinate a,c diamide + ATP <=> Adenosyl cobyrinate a,c diamide + Triphosphate (R05220, EC 2.5.1.17). Catalysed by cob(I)alamin adenosyltransferase: JHX88_18675; cob(I)alamin adenosyltransferase: cobO.
* 1-(5'-Phosphoribosyl)-5-amino-4-imidazolecarboxamide <=> 5-Amino-4-imidazolecarboxyamide. 1-(5'-Phosphoribosyl)-5-amino-4-imidazolecarboxamide + Diphosphate <=> 5-Amino-4-imidazolecarboxyamide + 5-Phospho-alpha-D-ribose 1-diphosphate (R04378, EC 2.4.2.7). Catalysed by adenine phosphoribosyltransferase: JHX88_04465.
* Hypoxanthine <=> Adenine. Adenine + H2O <=> Hypoxanthine + Ammonia (R01244, EC 3.5.4.2). Catalysed by adenine deaminase: ade (JHX88_04755).
* Hypoxanthine <=> Deoxyinosine. Deoxyinosine + Orthophosphate <=> Hypoxanthine + 2-Deoxy-D-ribose 1-phosphate (R02748, EC 2.4.2.1). Catalysed by purine-nucleoside phosphorylase: JHX88_16445.
* Dimethylallyl diphosphate <=> tRNA containing 6-isopentenyladenosine. Dimethylallyl diphosphate + tRNA adenine <=> Diphosphate + tRNA containing 6-isopentenyladenosine (R01122, EC 2.5.1.75). Catalysed by tRNA dimethylallyltransferase: miaA (JHX88_04585).
* 3-Methyl-2-oxobutanoic acid <=> L-Valine. L-Valine + H2O + NAD+ <=> 3-Methyl-2-oxobutanoic acid + Ammonia + NADH + H+ (R01434, EC 1.4.1.9). Catalysed by leucine dehydrogenase: JHX88_13360.
* (S)-3-Methyl-2-oxopentanoic acid <=> L-Isoleucine. L-Isoleucine + NAD+ + H2O <=> (S)-3-Methyl-2-oxopentanoic acid + Ammonia + NADH + H+ (R02196, EC 1.4.1.9). Catalysed by leucine dehydrogenase: JHX88_13360.
* D-Fructose <=> D-Fructose 6-phosphate. ATP + D-Fructose <=> ADP + D-Fructose 6-phosphate (R00760, EC 2.7.1.4). Catalysed by fructokinase: JHX88_00980.
* D-Fructose 1-phosphate <=> Glycerone phosphate. D-Fructose 1-phosphate <=> Glycerone phosphate + D-Glyceraldehyde (R02568, EC 4.1.2.13). Catalysed by fructose-bisphosphate aldolase, class II: JHX88_17220; fructose-bisphosphate aldolase, class I: JHX88_13610.
* D-Mannose <=> D-Mannose 6-phosphate. Protein N(pi)-phospho-L-histidine + D-Mannose <=> Protein histidine + D-Mannose 6-phosphate (R02630, EC 2.7.1.191). Catalysed by mannose PTS system EIIA component: JHX88_18725.
* alpha-D-Glucose <=> beta-D-Glucose (R01602, EC 5.1.3.3). Catalysed by aldose 1-epimerase: JHX88_03705, JHX88_10720.
* beta-D-Glucose <=> beta-D-Glucose 6-phosphate. ATP + beta-D-Glucose <=> ADP + beta-D-Glucose 6-phosphate (R01600, EC 2.7.1.2). Catalysed by glucokinase: JHX88_00185.
* CTP <=> CMP. CTP + H2O <=> CMP + Diphosphate (R00515, EC 3.6.1.9, 3.6.1.-). Catalysed by nucleoside triphosphate diphosphatase: mazG; nucleoside triphosphate pyrophosphatase: maf (JHX88_14270).
* CMP <=> Cytidine. CMP + H2O <=> Cytidine + Orthophosphate (R00511, EC 3.1.3.5). Catalysed by 5'/3'-nucleotidase: surE; 5'-nucleotidase / UDP-sugar diphosphatase: JHX88_06980.
* Cytidine <=> Uridine. Cytidine + H2O <=> Uridine + Ammonia (R01878, EC 3.5.4.5). Catalysed by cytidine deaminase: JHX88_11720.
* Uracil <=> Pseudouridine 5'-phosphate. Uracil + D-Ribose 5-phosphate <=> Pseudouridine 5'-phosphate + H2O (R01055, EC 4.2.1.70). Catalysed by pseudouridylate synthase: JHX88_12990.
* CDP <=> CMP. ATP + CMP <=> ADP + CDP (R00512, EC 2.7.4.25). Catalysed by CMP/dCMP kinase: JHX88_04745.
* dCTP <=> dUTP. dCTP + H2O <=> dUTP + Ammonia (R02325, EC 3.5.4.13). Catalysed by dCTP deaminase: JHX88_12550.
* dUDP <=> dUMP. ATP + dUMP <=> ADP + dUDP (R02098, EC 2.7.4.9). Catalysed by dTMP kinase: tmk.
* D-Lysine <=> 6-Amino-2-oxohexanoate. D-Lysine + 2-Oxo acid <=> 6-Amino-2-oxohexanoate + D-Amino acid (R02851, EC 2.6.1.21). Catalysed by D-alanine transaminase: JHX88_00590, JHX88_01980.
* L-Serine <=> Dehydroalanine. L-Serine <=> Dehydroalanine + H2O (R00590, EC 4.3.1.17). Catalysed by L-serine dehydratase: JHX88_03115.
* L-Serine <=> 5,10-Methylenetetrahydromethanopterin. L-Serine + 5,6,7,8-Tetrahydromethanopterin <=> 5,10-Methylenetetrahydromethanopterin + Glycine + H2O (R09099, EC 2.1.2.1). Catalysed by glycine hydroxymethyltransferase: JHX88_06305, JHX88_17860, JHX88_20280.
* N-Acetyl-D-glucosamine <=> N-Acetyl-alpha-D-glucosamine 1-phosphate. N-Acetyl-D-glucosamine + ATP <=> N-Acetyl-alpha-D-glucosamine 1-phosphate + ADP (R08968, EC 2.7.1.162, 2.7.1.-). Catalysed by N-acetylmuramate 1-kinase: tsaE.
* Chitobiose <=> N-Acetyl-D-glucosamine. Chitobiose + H2O <=> 2 N-Acetyl-D-glucosamine (R00022, EC 3.2.1.52). Catalysed by beta-N-acetylhexosaminidase: JHX88_12575.
* Uroporphyrinogen I <=> Coproporphyrinogen I. Uroporphyrinogen I <=> Coproporphyrinogen I + 4 CO2 (R04972, EC 4.1.1.37). Catalysed by uroporphyrinogen decarboxylase: JHX88_08455.
* Heme <=> Heme O. Heme + H2O + trans,trans-Farnesyl diphosphate <=> Heme O + Diphosphate (R07411, EC 2.5.1.141). Catalysed by heme o synthase: JHX88_16640.
* Heme O <=> Heme A. Heme O + H2O + 2 Acceptor <=> Heme A + 2 Reduced acceptor (R07412, EC 1.17.99.9). Catalysed by heme a synthase: JHX88_09325.
* Hydroxyproline <=> L-1-Pyrroline-3-hydroxy-5-carboxylate. Hydroxyproline + NAD+ <=> L-1-Pyrroline-3-hydroxy-5-carboxylate + NADH + H+ (R03291, EC 1.5.1.2). Catalysed by pyrroline-5-carboxylate reductase: JHX88_02770, JHX88_10490.
* Hydroxyproline <=> L-1-Pyrroline-3-hydroxy-5-carboxylate. Hydroxyproline + NADP+ <=> L-1-Pyrroline-3-hydroxy-5-carboxylate + NADPH + H+ (R03293, EC 1.5.1.2). Catalysed by pyrroline-5-carboxylate reductase: JHX88_02770, JHX88_10490.
* alpha-D-Ribose 1-phosphate <=> D-Ribose 5-phosphate (R01057, EC 5.4.2.7). Catalysed by phosphopentomutase: JHX88_11710.
* UMP <=> UTP. UTP + H2O <=> UMP + Diphosphate (R00662, EC 3.6.1.9, 3.6.1.-). Catalysed by nucleoside triphosphate diphosphatase: mazG; nucleoside triphosphate pyrophosphatase: maf.
* UMP <=> Uridine. UMP + H2O <=> Uridine + Orthophosphate (R00963, EC 3.1.3.5). Catalysed by 5'/3'-nucleotidase: surE; 5'-nucleotidase / UDP-sugar diphosphatase: JHX88_06980.
* UMP <=> Uracil. UMP + Diphosphate <=> Uracil + 5-Phospho-alpha-D-ribose 1-diphosphate (R00966, EC 2.4.2.9). Catalysed by uracil phosphoribosyltransferase: upp (JHX88_11700).
* Thiamin diphosphate <=> Thiamin triphosphate. Thiamin diphosphate + ADP <=> Thiamin triphosphate + AMP (R11319, EC 2.7.4.3). Catalysed by adenylate kinase: JHX88_15455.
* Inositol 1-phosphate <=> myo-Inositol. Inositol 1-phosphate + H2O <=> myo-Inositol + Orthophosphate (R01185, EC 3.1.3.25). Catalysed by myo-inositol-1(or 4)-monophosphatase: JHX88_02090, JHX88_02630, JHX88_17045.
* myo-Inositol <=> 2,4,6/3,5-Pentahydroxycyclohexanone. myo-Inositol + NAD+ <=> 2,4,6/3,5-Pentahydroxycyclohexanone + NADH + H+ (R01183, EC 1.1.1.18). Catalysed by myo-inositol 2-dehydrogenase / D-chiro-inositol 1-dehydrogenase: JHX88_00390, JHX88_07410, JHX88_11025, JHX88_11065, iolG (JHX88_17370).
* 2,4,6/3,5-Pentahydroxycyclohexanone <=> 3D-3,5/4-Trihydroxycyclohexane-1,2-dione. 2,4,6/3,5-Pentahydroxycyclohexanone <=> 3D-3,5/4-Trihydroxycyclohexane-1,2-dione + H2O (R02782, EC 4.2.1.44). Catalysed by inosose dehydratase: iolE (JHX88_11005), iolE (JHX88_11070), iolE (JHX88_17330).
* 3D-3,5/4-Trihydroxycyclohexane-1,2-dione <=> 5-Deoxy-D-glucuronate. 3D-3,5/4-Trihydroxycyclohexane-1,2-dione + H2O <=> 5-Deoxy-D-glucuronate (R08603, EC 3.7.1.22). Catalysed by 3D-(3,5/4)-trihydroxycyclohexane-1,2-dione acylhydrolase (decyclizing): iolD (JHX88_11010), iolD (JHX88_17335).
* 5-Deoxy-D-glucuronate <=> 2-Deoxy-5-keto-D-gluconic acid (R08503, EC 5.3.1.30). Catalysed by 5-deoxy-glucuronate isomerase: iolB (JHX88_11000), iolB (JHX88_17325).
* 4-Hydroxybenzoate <=> 3,4-Dihydroxybenzoate. 4-Hydroxybenzoate + Oxygen + NADPH + H+ <=> 3,4-Dihydroxybenzoate + NADP+ + H2O (R01298, EC 1.14.13.2). Catalysed by p-hydroxybenzoate 3-monooxygenase: pobA (JHX88_20615).
* 2-Polyprenyl-6-methoxyphenol <=> 2-Polyprenyl-6-methoxy-1,4-benzoquinone. 2-Polyprenyl-6-methoxyphenol + Oxygen <=> 2-Polyprenyl-6-methoxy-1,4-benzoquinone + H2O (R08773, EC 1.14.13.-). Catalysed by 2-octaprenyl-6-methoxyphenol hydroxylase: JHX88_02115, JHX88_14090.
* 2-Polyprenyl-6-methoxy-1,4-benzoquinone <=> 2-Polyprenyl-3-methyl-6-methoxy-1,4-benzoquinone. 2-Polyprenyl-6-methoxy-1,4-benzoquinone + S-Adenosyl-L-methionine <=> 2-Polyprenyl-3-methyl-6-methoxy-1,4-benzoquinone + S-Adenosyl-L-homocysteine (R08774). Catalysed by demethylmenaquinone methyltransferase / 2-methoxy-6-polyprenyl-1,4-benzoquinol methylase: ubiE.
* Links Ubiquinol and Ubiquinone. 2 Ubiquinol + Oxygen + 4 H+ <=> 2 Ubiquinone + 2 H2O + 4 H+ (R11325, EC 7.1.1.7). Catalysed by cytochrome bd ubiquinol oxidase subunit I: JHX88_17965; cytochrome bd ubiquinol oxidase subunit II: cydB (JHX88_17960).
* Links Ubiquinol and Ubiquinone. 2 Ubiquinol + Oxygen + 8 H+ <=> 2 Ubiquinone + 2 H2O + 8 H+ (R11335, EC 7.1.1.3). Catalysed by cytochrome o ubiquinol oxidase subunit II: cyoA (JHX88_03515); cytochrome o ubiquinol oxidase subunit I: cyoB (JHX88_03520).
* Carboxynorspermidine <=> Norspermidine. Carboxynorspermidine <=> Norspermidine + CO2 (R09082, EC 4.1.1.96). Catalysed by carboxynorspermidine decarboxylase: JHX88_01525.
* meso-2,6-Diaminoheptanedioate <=> UDP-N-acetylmuramoyl-L-alanyl-gamma-D-glutamyl-meso-2,6-diaminopimelate. ATP + UDP-N-acetylmuramoyl-L-alanyl-D-glutamate + meso-2,6-Diaminoheptanedioate <=> ADP + Orthophosphate + UDP-N-acetylmuramoyl-L-alanyl-gamma-D-glutamyl-meso-2,6-diaminopimelate (R02788, EC 6.3.2.13). Catalysed by UDP-N-acetylmuramoyl-L-alanyl-D-glutamate--2,6-diaminopimelate ligase: JHX88_04405.
